16bestgem Phytophthora infestans: (9Z)-tricosene biosynthesis
Organism: Phytophthora infestans
4 reactions and 14 genes.

- malonyl-CoA + oleoyl-CoA + H+ → (11Z)-3-oxoicosa-11-enoyl-CoA + CO2 + CoA in the cytosol. 3-oxo-(11Z)-icos-11-enoyl-CoA synthase, encoded by (PITG_06910T0) or (PITG_01411T0) or (PITG_16761T0 and PITG_16760T0 and PITG_13178T0 and PITG_13177T0) or (PITG_01358T0) or (PITG_16761T0 and PITG_16760T0 and PITG_13177T0) or (PITG_13178T0).
- (11Z)-3-oxoicosa-11-enoyl-CoA + NADPH + H+ → 3R-hydroxy-(11Z)-eicos-11-enoyl-CoA + NADP+ in the cytosol. RXN-14484, encoded by (PITG_00127T0) or (PITG_02348T0 and PITG_02369T0) or (PITG_02348T0).
- 3R-hydroxy-(11Z)-eicos-11-enoyl-CoA → (2E,11Z)-icosa-2,11-dienoyl-CoA + H2O in the cytosol. RXN-14485, encoded by PITG_14831T0.
- (2E,11Z)-icosa-2,11-dienoyl-CoA + NADPH + H+ → (11Z)-icosenoyl-CoA + NADP+ in the cytosol. RXN-14486, encoded by (PITG_04333T0) or (PITG_07839T0) or (PITG_18475T0).

Genes: PITG_06910T0, PITG_01411T0, PITG_16761T0, PITG_16760T0, PITG_13178T0, PITG_13177T0, PITG_01358T0, PITG_00127T0, PITG_02348T0, PITG_02369T0, PITG_14831T0, PITG_04333T0, PITG_07839T0, PITG_18475T0